Glycerolipid metabolism in Lactiplantibacillus plantarum
Subsystem of Lactobacillus plantarum strain RI-147 (Tjmoutinho/Lactobacillus), a genome-scale metabolic model of Lactiplantibacillus plantarum. It holds 4 reactions and 9 genes.
The model file names no subsystems; reactions are grouped by the subsystem or pathway that their identifiers have in BiGG, VMH, KEGG or MetaCyc, so a group may be only a fragment of its pathway.

1. ATP:glycerol 3-phosphotransferase (rxn00615_c), EC 2.7.1.30
   ATP + Glycerol <=> ADP + H+ + Glycerol-3-phosphate  (cytosol)
   Genes: 1590_._379_._peg_._230 or 1590_._379_._peg_._3145

2. Glycerol:NAD+ oxidoreductase (rxn00763_c), EC 1.1.1.-, 1.1.1.1, 1.1.1.21
   NAD + Glycerol <=> NADH + H+ + D-Glyceraldehyde  (cytosol)
   Genes: 1590_._379_._peg_._1280 or 1590_._379_._peg_._1608 or 1590_._379_._peg_._398 or 1590_._379_._peg_._435 or 1590_._379_._peg_._962

3. D-Glyceraldehyde:NAD+ oxidoreductase (rxn01286_c), EC 1.2.1.3
   H2O + NAD + D-Glyceraldehyde => NADH + 2 H+ + Glycerate  (cytosol)
   Genes: 1590_._379_._peg_._2761

4. propane-1,3-diol:NAD+ 1-oxidoreductase (rxn02235_c), EC 1.1.1.202
   NAD + 1,3-Propanediol <=> NADH + H+ + 3-Hydroxypropanal  (cytosol)
   Genes: 1590_._379_._peg_._1281 or 1590_._379_._peg_._1281